One subsystem of Path2Models BMID000000141892, a genome-scale metabolic model of Buchnera aphidicola subsp. Acyrthosiphon pisum (strain Tuc7): 7 reactions and 8 genes.
The model assigns no subsystems; reactions are grouped by the KEGG pathway of their KEGG reaction, so a group may be only a fragment of its pathway. Arrows are two-way because the pipeline did not curate directions.

reaction | equation | compartment | EC | gene rule | PMID
enzyme N6-(dihydrolipoyl)lysine:NAD+ oxidoreductase | H(+) + NADH(2-) + Enzyme N6-(lipoyl)lysine <-> dihydrolipoylprotein + NAD(+) | intracellular | 1.8.1.4 | BUAPTUC7_206 or BUAPTUC7_297 or BUAPTUC7_298 or BUAPTUC7_204 or BUAPTUC7_205 | -
(S)-2-methylbutanoyl-CoA:enzyme N6-(dihydrolipoyl)lysine S-(2-methylbutanoyl)transferase | dihydrolipoylprotein + 2-methylbutanoyl-CoA <-> CoA + [Dihydrolipoyllysine-residue (2-methylpropanoyl)transferase] S-(2-methylbutanoyl)dihydrolipoyllysine | intracellular | 2.3.1.168 | BUAPTUC7_206 | -
R07604 | H(+) + [Dihydrolipoyllysine-residue (2-methylpropanoyl)transferase] S-(2-methylbutanoyl)dihydrolipoyllysine + Thiamine diphosphate <-> 2-Methyl-1-hydroxybutyl-TPP + Enzyme N6-(lipoyl)lysine | intracellular | 1.2.4.4 | BUAPTUC7_206 | -
R07603 | 2 H(+) + (S)-3-methyl-2-oxovalerate + Thiamine diphosphate <-> CO(2) + 2-Methyl-1-hydroxybutyl-TPP | intracellular | 1.2.4.4 | BUAPTUC7_206 | -
L-Isoleucine:2-oxoglutarate aminotransferase | 2-oxoglutarate + L-isoleucine zwitterion <-> (S)-3-methyl-2-oxovalerate + L-glutamate | intracellular | 2.6.1.42, 2.6.1.67 | MetaCyc_MONOMER_6016 | -
L-Leucine:2-oxoglutarate aminotransferase | 4-methyl-2-oxopentanoate + L-glutamate <-> L-leucine zwitterion + 2-oxoglutarate | intracellular | 2.6.1.42, 2.6.1.6, 2.6.1.67 | MetaCyc_MONOMER_6040 | -
L-Valine:2-oxoglutarate aminotransferase | 3-methyl-2-oxobutanoate + L-glutamate <-> L-valine zwitterion + 2-oxoglutarate | intracellular | 2.6.1.42, 2.6.1.6 | MetaCyc_MONOMER_6028 | -

Genes: BUAPTUC7_206, BUAPTUC7_297, BUAPTUC7_298, BUAPTUC7_204, BUAPTUC7_205, MetaCyc_MONOMER_6016, MetaCyc_MONOMER_6040, MetaCyc_MONOMER_6028

Subsystem: Valine, leucine and isoleucine degradation